Vibrio_SEED_model (ashi198/FBA_analysis): Taurine and hypotaurine metabolism
Organism: an organism or community that the file does not name
4 reactions and 6 genes.
The model file names no subsystems; reactions are grouped by the subsystem or pathway that their identifiers have in BiGG, VMH, KEGG or MetaCyc, so a group may be only a fragment of its pathway.

- ATP + Acetate <-> ADP + Acetylphosphate in the cytosol_0. ATP:acetate phosphotransferase (EC 2.7.2.1, 2.7.2.15), encoded by fig|6666666.1014822.peg.3404 or fig|6666666.1014822.peg.2587.
- Phosphate + Acetyl-CoA <-> CoA + Acetylphosphate in the cytosol_0. acetyl CoA phosphate acetyltransferase (EC 2.3.1.8), encoded by fig|6666666.1014822.peg.2586 or fig|6666666.1014822.peg.3510.
- Phosphate + Sulfoacetaldehyde <-> Sulfite + Acetylphosphate in the cytosol_0. acetyl phosphate sulfite S acetyltransferase acyl phosphate hydrolysing 2 oxoethyl forming (EC 2.3.3.15), encoded by fig|6666666.1014822.peg.3072.
- L-Arginine + Taurine <-> Ornithine + Taurocyamine in the cytosol_0. L-arginine:taurine amidinotransferase (EC 2.1.4.1), encoded by fig|6666666.1014822.peg.3325.

Genes: fig|6666666.1014822.peg.3404, fig|6666666.1014822.peg.2587, fig|6666666.1014822.peg.3325, fig|6666666.1014822.peg.2586, fig|6666666.1014822.peg.3510, fig|6666666.1014822.peg.3072